Biotin metabolism in Chlamydia trachomatis L1/115
Subsystem of Path2Models BMID000000142398, a genome-scale metabolic model of Chlamydia trachomatis L1/115. It holds 13 reactions and 7 genes.
The model assigns no subsystems; reactions are grouped by the KEGG pathway of their KEGG reaction, so a group may be only a fragment of its pathway. Arrows are two-way because the pipeline did not curate directions.

1. Biotinyl-5'-AMP:apo-[carboxylase] ligase (AMP-forming), EC 6.3.4.10, 6.3.4.11, 6.3.4.15, 6.3.4.9
   H(+) + AMP + Holo-[carboxylase] ⇌ biotinyl-5'-AMP + Apo-[carboxylase]  (intracellular)
   Genes: L1115_00766

2. biotin:CoA ligase (AMP-forming), EC 6.2.1.11, 6.3.4.10, 6.3.4.11, 6.3.4.15, 6.3.4.9
   H(+) + ATP + biotin ⇌ diphosphate(3-) + biotinyl-5'-AMP  (intracellular)
   Genes: L1115_00766

3. 6-Carboxyhyxanoate:CoA ligase (AMP-forming), EC 6.2.1.14
   diphosphate(3-) + AMP + pimeloyl-CoA(5-) ⇌ CoA + pimelate(2-) + ATP  (intracellular)
   Genes: MetaCyc_GJU4_826_MONOMER

4. 3-hydroxyglutaryl-[acp]-methyl-ester:NADP+ oxidoreductase, EC 1.1.1.100
   H(+) + NADPH + 3-Ketoglutaryl-[acp] methyl ester ⇌ NADP(+) + 3-Hydroxyglutaryl-[acp] methyl ester  (intracellular)
   Genes: L1115_00243

5. 3-hydroxyglutaryl-[acp]-methyl-ester hydro-lyase, EC 4.2.1.59
   H2O + Enoylglutaryl-[acp] methyl ester ⇌ 3-Hydroxyglutaryl-[acp] methyl ester  (intracellular)
   Genes: L1115_00559

6. glutaryl-[acp]-methyl-ester:NADP+ oxidoreductase, EC 1.3.1.10
   H(+) + NADPH + Enoylglutaryl-[acp] methyl ester ⇌ NADP(+) + Glutaryl-[acp] methyl ester  (intracellular)
   Genes: L1115_00105

7. glutaryl-[acp]-methyl-ester:malonyl-[acyl-carrier protein] C-acyltransferase (decarboxylating), EC 2.3.1.179, 2.3.1.41
   CO(2) + holo-[acyl-carrier protein] + 3-Ketopimeloyl-[acp] methyl ester ⇌ carboxyacetyl-[acyl-carrier protein] + Glutaryl-[acp] methyl ester  (intracellular)
   Genes: L1115_00819

8. malonyl-[acyl-carrier protein]-methyl-ester:malonyl-[acyl-carrier protein] C-acyltransferase, EC 2.3.1.179, 2.3.1.41
   CO(2) + holo-[acyl-carrier protein] + 3-Ketoglutaryl-[acp] methyl ester ⇌ carboxyacetyl-[acyl-carrier protein] + Malonyl-[acp] methyl ester  (intracellular)
   Genes: L1115_00819

9. 3-hydroxypimeloyl-[acp]-methyl-ester:NADP+ oxidoreductase, EC 1.1.1.100
   H(+) + NADPH + 3-Ketopimeloyl-[acp] methyl ester ⇌ NADP(+) + 3-Hydroxypimeloyl-[acp] methyl ester  (intracellular)
   Genes: L1115_00243

10. 3-hydroxypimeloyl-[acp]-methyl-ester hydro-lyase, EC 4.2.1.59
   H2O + Enoylpimeloyl-[acp] methyl ester ⇌ 3-Hydroxypimeloyl-[acp] methyl ester  (intracellular)
   Genes: L1115_00559

11. pimelyl-[acyl-carrier protein]-methyl-ester:NADP+ oxidoreductase, EC 1.3.1.10
   H(+) + NADPH + Enoylpimeloyl-[acp] methyl ester ⇌ Pimelyl-[acyl-carrier protein] methyl ester + NADP(+)  (intracellular)
   Genes: L1115_00105

12. 6-Carboxyhexanoyl-CoA:L-alanine C-carboxyhexanoyltransferase (decarboxylating), EC 2.3.1.47
   H(+) + L-alanine zwitterion + pimeloyl-CoA(5-) ⇌ 8-amino-7-oxononanoic acid zwitterion + CoA + CO(2)  (intracellular)
   Genes: L1115_00826 or MetaCyc_GJU4_826_MONOMER

13. RXN-11484.c, EC 2.3.1.47
   8-amino-7-oxononanoic acid zwitterion + CO(2) + holo-[acyl-carrier protein] ⇌ Pimelyl-[acyl-carrier protein] + L-alanine zwitterion  (intracellular)
   Genes: L1115_00826